Cardiolipin Biosynthesis CL(8:0/10:0/12:0/i-21:0) (SMP0304211)

Organism: Mus musculus
Category: Metabolite Pathway / Metabolic

Summary
Cardiolipin (CL) is an important component of the inner mitochondrial membrane where it constitutes about 20% of the total lipid composition. It is essential for the optimal function of numerous enzymes that are involved in mitochondrial energy metabolism (Wikipedia). Cardiolipin biosynthesis occurs mainly in the mitochondria, but there also exists an alternative synthesis route for CDP-diacylglycerol that takes place in the endoplasmic reticulum. This second route may supplement this pathway. All membrane-localized enzymes are coloured dark green in the image. First, dihydroxyacetone phosphate (or glycerone phosphate) from glycolysis is used by the cytosolic enzyme glycerol-3-phosphate dehydrogenase [NAD(+)] to synthesize sn-glycerol 3-phosphate. Second, the mitochondrial outer membrane enzyme glycerol-3-phosphate acyltransferase esterifies an acyl-group to the sn-1 position of sn-glycerol 3-phosphate to form 1-acyl-sn-glycerol 3-phosphate (lysophosphatidic acid or LPA). Third, the enzyme 1-acyl-sn-glycerol-3-phosphate acyltransferase converts LPA into phosphatidic acid (PA or 1,2-diacyl-sn-glycerol 3-phosphate) by esterifying an acyl-group to the sn-2 position of the glycerol backbone. PA is then transferred to the inner mitochondrial membrane to continue cardiolipin synthesis. Fourth, magnesium-dependent phosphatidate cytidylyltransferase catalyzes the conversion of PA into CDP-diacylglycerol. Fifth, CDP-diacylglycerol--glycerol-3-phosphate 3-phosphatidyltransferase synthesizes phosphatidylglycerophosphate (PGP). Sixth, phosphatidylglycerophosphatase and protein-tyrosine phosphatase dephosphorylates PGP to form phosphatidylglycerol (PG). Last, cardiolipin synthase catalyzes the synthesis of cardiolipin by transferring a phosphatidyl group from a second CDP-diacylglycerol to PG. It requires a divalent metal cation cofactor.

References
PMID 3027100, PMID 3755721, PMID 3015943, PMID 1721057, PMID 16682971, PMID 16141072